Benzoate degradation - Flavobacterium psychrophilum JIP02/86
KEGG pathway fps00362
Organism: Flavobacterium psychrophilum JIP02/86 (Prokaryotes > Bacteria > Bacteroidota > Flavobacterium)
Genes are placed on KEGG's reference pathway by orthology. The organism may not use every step.
Class: Metabolism > Xenobiotics biodegradation and metabolism

[Reactions]
Cyclohexane-1-carboxylate => trans-4-Hydroxycyclohexanecarboxylate. Cyclohexane-1-carboxylate + 2 Reduced ferredoxin + Oxygen + 2 H+ <=> trans-4-Hydroxycyclohexanecarboxylate + 2 Oxidized ferredoxin + H2O (R13327, EC 1.14.15.40). Catalysed by ferredoxin, 2Fe-2S: FP2399.
3-Oxoadipyl-CoA => Succinyl-CoA + Acetyl-CoA. Succinyl-CoA + Acetyl-CoA <=> CoA + 3-Oxoadipyl-CoA (R00829, EC 2.3.1.16). Catalysed by acetyl-CoA acyltransferase: FP1725.
3-Hydroxypimeloyl-CoA => 3-Oxopimeloyl-CoA. 3-Hydroxypimeloyl-CoA + NAD+ <=> 3-Oxopimeloyl-CoA + NADH + H+ (R05305, EC 1.1.1.35). Catalysed by 3-hydroxyacyl-CoA dehydrogenase: FP1723.
3-Oxopimeloyl-CoA => Glutaryl-CoA. 3-Oxopimeloyl-CoA + CoA <=> Glutaryl-CoA + Acetyl-CoA (R05586, EC 2.3.1.16). Catalysed by acetyl-CoA acyltransferase: FP1725.
Glutaryl-CoA => Crotonoyl-CoA. Glutaryl-CoA + Electron-transferring flavoprotein <=> Crotonoyl-CoA + Reduced electron-transferring flavoprotein + CO2 (R02488, EC 1.3.8.6). Catalysed by glutaryl-CoA dehydrogenase: gcdH (FP0347).
(S)-3-Hydroxybutanoyl-CoA => Acetoacetyl-CoA. (S)-3-Hydroxybutanoyl-CoA + NADP+ <=> Acetoacetyl-CoA + NADPH + H+ (R01976, EC 1.1.1.157). Catalysed by 3-hydroxybutyryl-CoA dehydrogenase: FP0997, FP1911.
Acetoacetyl-CoA => Acetyl-CoA. 2 Acetyl-CoA <=> CoA + Acetoacetyl-CoA (R00238, EC 2.3.1.16, 2.3.1.9). Catalysed by acetyl-CoA C-acetyltransferase: FP0770, FP1586; acetyl-CoA acyltransferase: FP1725.
